2-Oxocarboxylic acid metabolism - Brucella intermedia
KEGG pathway oin01210
Organism: Brucella intermedia (Prokaryotes > Bacteria > Alphaproteobacteria > Brucella)
The steps and any description are KEGG's general ones. This genome's genes are matched to them by orthology.
Class: Pathway map

2-Oxocarboxylic acids, also called 2-oxo acids and alpha-keto acids, are the most elementary set of metabolites that includes pyruvate (2-oxopropanoate), 2-oxobutanoate, oxaloacetate (2-oxosuccinate) and 2-oxoglutarate. This diagram illustrates the architecture of chain extension and modification reaction modules for 2-oxocarboxylic acids. The chain extension module RM001 is a tricarboxylic pathway where acetyl-CoA derived carbon is used to extend the chain length by one. The chain modification modules RM002 (including RM032) and RM033, together with a reductive amination step (RC00006 or RC00036), generate basic and branched-chain amino acids, respectively. The modification module RM030 is used in the biosynthesis of glucosinolates, a class of plant secondary metabolites, for conversion to oxime followed by addition of thio-glucose moiety. Furthermore, the chain extension from 2-oxoadipate to 2-oxosuberate is followed by coenzyme B biosynthesis in methonogenic archaea.

## Valine/isoleucine biosynthesis, pyruvate => valine / 2-oxobutanoate => isoleucine (module M00019, complete in this genome)
1. Pyruvate => (S)-2-Acetolactate. (S)-2-Acetolactate + CO2 <=> 2 Pyruvate (R00226, EC 2.2.1.6). Catalysed by acetolactate synthase I/II/III large subunit: IAR37_10765, IAR37_12360, IAR37_19835, IAR37_21285; acetolactate synthase I/III small subunit: ilvN (IAR37_10760).
2. (S)-2-Acetolactate <=> 3-Hydroxy-3-methyl-2-oxobutanoic acid (R05071, EC 1.1.1.86). Catalysed by ketol-acid reductoisomerase: ilvC (IAR37_10720).
3. 3-Hydroxy-3-methyl-2-oxobutanoic acid => (R)-2,3-Dihydroxy-3-methylbutanoate. (R)-2,3-Dihydroxy-3-methylbutanoate + NADP+ <=> 3-Hydroxy-3-methyl-2-oxobutanoic acid + NADPH + H+ (R04440, EC 1.1.1.86). Catalysed by ketol-acid reductoisomerase: ilvC.
- Alternative to steps 2-3: (S)-2-Acetolactate => (R)-2,3-Dihydroxy-3-methylbutanoate. (R)-2,3-Dihydroxy-3-methylbutanoate + NADP+ <=> (S)-2-Acetolactate + NADPH + H+ (R04439, EC 1.1.1.86). Catalysed by ketol-acid reductoisomerase: ilvC.
4. (R)-2,3-Dihydroxy-3-methylbutanoate => 3-Methyl-2-oxobutanoic acid. (R)-2,3-Dihydroxy-3-methylbutanoate <=> 3-Methyl-2-oxobutanoic acid + H2O (R04441, EC 4.2.1.9). Catalysed by dihydroxy-acid dehydratase: ilvD (IAR37_03250).
5. 3-Methyl-2-oxobutanoic acid <=> L-Valine. L-Valine + 2-Oxoglutarate <=> 3-Methyl-2-oxobutanoic acid + L-Glutamate (R01214, EC 2.6.1.42). Catalysed by branched-chain amino acid aminotransferase: IAR37_11480, IAR37_17445.
6. New starting compound: 2-Oxobutanoate => (S)-2-Aceto-2-hydroxybutanoate. Pyruvate + 2-Oxobutanoate <=> (S)-2-Aceto-2-hydroxybutanoate + CO2 (R08648, EC 2.2.1.6). Catalysed by acetolactate synthase I/II/III large subunit: IAR37_10765, IAR37_12360, IAR37_19835, IAR37_21285; acetolactate synthase I/III small subunit: ilvN.
7. (S)-2-Aceto-2-hydroxybutanoate <=> (R)-3-Hydroxy-3-methyl-2-oxopentanoate (R05069, EC 1.1.1.86). Catalysed by ketol-acid reductoisomerase: ilvC.
8. (R)-3-Hydroxy-3-methyl-2-oxopentanoate => (R)-2,3-Dihydroxy-3-methylpentanoate. (R)-2,3-Dihydroxy-3-methylpentanoate + NADP+ <=> (R)-3-Hydroxy-3-methyl-2-oxopentanoate + NADPH + H+ (R05068, EC 1.1.1.86). Catalysed by ketol-acid reductoisomerase: ilvC.
9. (R)-2,3-Dihydroxy-3-methylpentanoate => (S)-3-Methyl-2-oxopentanoic acid. (R)-2,3-Dihydroxy-3-methylpentanoate <=> (S)-3-Methyl-2-oxopentanoic acid + H2O (R05070, EC 4.2.1.9). Catalysed by dihydroxy-acid dehydratase: ilvD.
10. (S)-3-Methyl-2-oxopentanoic acid <=> L-Isoleucine. L-Isoleucine + 2-Oxoglutarate <=> (S)-3-Methyl-2-oxopentanoic acid + L-Glutamate (R02199, EC 2.6.1.42). Catalysed by branched-chain amino acid aminotransferase: IAR37_11480, IAR37_17445.

## Citrate cycle, first carbon oxidation, oxaloacetate => 2-oxoglutarate (module M00010, complete in this genome)
1. Oxaloacetate + Acetyl-CoA => Citrate. Citrate + CoA <=> Acetyl-CoA + H2O + Oxaloacetate (R00351, EC 2.3.3.1). Catalysed by citrate synthase: IAR37_09300, IAR37_09305, gltA (IAR37_09610).
2. Citrate => Isocitrate. Citrate <=> cis-Aconitate + H2O (R01325, EC 4.2.1.3). Catalysed by aconitate hydratase A / 2-methylisocitrate dehydratase: acnA (IAR37_03205). Then: Isocitrate <=> cis-Aconitate + H2O (R01900, EC 4.2.1.3). Catalysed by aconitate hydratase A / 2-methylisocitrate dehydratase: acnA. Alternatively: Citrate <=> Isocitrate (R01324, EC 4.2.1.3). Catalysed by aconitate hydratase A / 2-methylisocitrate dehydratase: acnA.
3. Isocitrate => 2-Oxoglutarate. Isocitrate + NADP+ <=> Oxalosuccinate + NADPH + H+ (R01899, EC 1.1.1.42). Catalysed by isocitrate dehydrogenase: IAR37_09850. Then: Oxalosuccinate <=> 2-Oxoglutarate + CO2 (R00268, EC 1.1.1.42). Catalysed by isocitrate dehydrogenase: IAR37_09850. Alternatively: Isocitrate + NADP+ <=> 2-Oxoglutarate + CO2 + NADPH + H+ (R00267, EC 1.1.1.42). Catalysed by isocitrate dehydrogenase: IAR37_09850.

## Ornithine biosynthesis, glutamate => ornithine (module M00028, complete in this genome)
1. L-Glutamate => N-Acetyl-L-glutamate. Acetyl-CoA + L-Glutamate <=> CoA + N-Acetyl-L-glutamate (R00259, EC 2.3.1.1). Catalysed by glutamate N-acetyltransferase / amino-acid N-acetyltransferase: argJ (IAR37_01080).
2. N-Acetyl-L-glutamate => N-Acetyl-L-glutamate 5-phosphate. ATP + N-Acetyl-L-glutamate <=> ADP + N-Acetyl-L-glutamate 5-phosphate (R02649, EC 2.7.2.8). Catalysed by acetylglutamate kinase: argB (IAR37_12620).
3. N-Acetyl-L-glutamate 5-phosphate => N-Acetyl-L-glutamate 5-semialdehyde. N-Acetyl-L-glutamate 5-semialdehyde + Orthophosphate + NADP+ <=> N-Acetyl-L-glutamate 5-phosphate + NADPH + H+ (R03443, EC 1.2.1.38). Catalysed by N-acetyl-gamma-glutamyl-phosphate reductase: argC (IAR37_07075).
4. N-Acetyl-L-glutamate 5-semialdehyde => N-Acetylornithine. N-Acetylornithine + 2-Oxoglutarate <=> N-Acetyl-L-glutamate 5-semialdehyde + L-Glutamate (R02283, EC 2.6.1.11). Catalysed by acetylornithine/N-succinyldiaminopimelate aminotransferase: IAR37_04645.
5. N-Acetylornithine => L-Ornithine. N-Acetylornithine + L-Glutamate <=> L-Ornithine + N-Acetyl-L-glutamate (R02282, EC 2.3.1.35). Catalysed by glutamate N-acetyltransferase / amino-acid N-acetyltransferase: argJ.

## Leucine biosynthesis, 2-oxoisovalerate => 2-oxoisocaproate (module M00432, complete in this genome)
1. 3-Methyl-2-oxobutanoic acid + Acetyl-CoA => alpha-Isopropylmalate. alpha-Isopropylmalate + CoA <=> Acetyl-CoA + 3-Methyl-2-oxobutanoic acid + H2O (R01213, EC 2.3.3.13). Catalysed by 2-isopropylmalate synthase: IAR37_06515, leuA (IAR37_11715), leuA (IAR37_20375).
2. alpha-Isopropylmalate => (2R,3S)-3-Isopropylmalate. alpha-Isopropylmalate <=> 2-Isopropylmaleate + H2O (R03968, EC 4.2.1.33). Catalysed by 3-isopropylmalate/(R)-2-methylmalate dehydratase large subunit: leuC (IAR37_01465); 3-isopropylmalate/(R)-2-methylmalate dehydratase small subunit: leuD (IAR37_19695). Then: (2R,3S)-3-Isopropylmalate <=> 2-Isopropylmaleate + H2O (R04001, EC 4.2.1.33). Catalysed by 3-isopropylmalate/(R)-2-methylmalate dehydratase large subunit: leuC; 3-isopropylmalate/(R)-2-methylmalate dehydratase small subunit: leuD.
3. (2R,3S)-3-Isopropylmalate => 4-Methyl-2-oxopentanoate. (2R,3S)-3-Isopropylmalate + NAD+ <=> (2S)-2-Isopropyl-3-oxosuccinate + NADH + H+ (R04426, EC 1.1.1.85). Catalysed by 3-isopropylmalate dehydrogenase: leuB (IAR37_19740). Then: 4-Methyl-2-oxopentanoate + CO2 <=> (2S)-2-Isopropyl-3-oxosuccinate (R01652). Non-enzymatic.

## Isoleucine biosynthesis, pyruvate => 2-oxobutanoate (module M00535, partly present)
1. Pyruvate => (R)-2-Methylmalate. Reaction R07399. No gene is listed for this step.
2. (R)-2-Methylmalate => 2-Methylmaleate. (R)-2-Methylmalate <=> 2-Methylmaleate + H2O (R03896, EC 4.2.1.35). Catalysed by 3-isopropylmalate/(R)-2-methylmalate dehydratase large subunit: leuC; 3-isopropylmalate/(R)-2-methylmalate dehydratase small subunit: leuD.
3. 2-Methylmaleate => D-erythro-3-Methylmalate. 2-Methylmaleate + H2O <=> D-erythro-3-Methylmalate (R03898, EC 4.2.1.35). Catalysed by 3-isopropylmalate/(R)-2-methylmalate dehydratase large subunit: leuC; 3-isopropylmalate/(R)-2-methylmalate dehydratase small subunit: leuD.
4. D-erythro-3-Methylmalate => 2-Oxobutanoate. 2-Oxobutanoate + CO2 + NADH + H+ <=> D-erythro-3-Methylmalate + NAD+ (R00994, EC 1.1.1.85). Catalysed by 3-isopropylmalate dehydrogenase: leuB.

## Further reactions
- L-Aspartate => 4-Phospho-L-aspartate. ATP + L-Aspartate <=> ADP + 4-Phospho-L-aspartate (R00480, EC 2.7.2.4). Catalysed by aspartate kinase: IAR37_01025.
- 4-Phospho-L-aspartate => L-Aspartate 4-semialdehyde. L-Aspartate 4-semialdehyde + Orthophosphate + NADP+ <=> 4-Phospho-L-aspartate + NADPH + H+ (R02291, EC 1.2.1.11). Catalysed by aspartate-semialdehyde dehydrogenase: IAR37_19725.
- Links 2-Oxoglutarate + L-Phenylalanine and L-Glutamate + Phenylpyruvate. L-Phenylalanine + 2-Oxoglutarate <=> Phenylpyruvate + L-Glutamate (R00694, EC 2.6.1.1). Catalysed by aspartate aminotransferase: IAR37_11340, IAR37_13935.
- Links 2-Oxoglutarate + L-Tyrosine and L-Glutamate + 3-(4-Hydroxyphenyl)pyruvate. L-Tyrosine + 2-Oxoglutarate <=> 3-(4-Hydroxyphenyl)pyruvate + L-Glutamate (R00734, EC 2.6.1.1). Catalysed by aspartate aminotransferase: IAR37_11340, IAR37_13935.
- 2-Oxoglutarate => Succinyl-CoA. 2-Oxoglutarate + CoA + NAD+ <=> Succinyl-CoA + CO2 + NADH + H+ (R08549, EC 1.2.1.105). Catalysed by 2-oxoglutarate dehydrogenase E1 component: IAR37_01535; dihydrolipoyl dehydrogenase: IAR37_01510, lpdA (IAR37_09500), lpdA (IAR37_18490); 2-oxoglutarate dehydrogenase E2 component (dihydrolipoamide succinyltransferase): odhB (IAR37_01530).
- 2-Oxoadipate => Glutaryl-CoA. 2-Oxoadipate + CoA + NAD+ <=> Glutaryl-CoA + CO2 + NADH + H+ (R01933, EC 1.2.1.-). Catalysed by dihydrolipoyl dehydrogenase: IAR37_01510, lpdA; 2-oxoglutarate dehydrogenase E2 component (dihydrolipoamide succinyltransferase): odhB.
- Pyruvate => Acetyl-CoA. Pyruvate + CoA + NAD+ <=> Acetyl-CoA + CO2 + NADH + H+ (R00209, EC 1.2.1.104). Catalysed by pyruvate dehydrogenase E1 component subunit alpha: pdhA (IAR37_09520); pyruvate dehydrogenase E1 component subunit beta: IAR37_09515; dihydrolipoyl dehydrogenase: IAR37_01510, lpdA; pyruvate dehydrogenase E2 component (dihydrolipoyllysine-residue acetyltransferase): IAR37_09510.
- 3-Methyl-2-oxobutanoic acid => 2-Methylpropanoyl-CoA. 3-Methyl-2-oxobutanoic acid + CoA + NAD+ <=> 2-Methylpropanoyl-CoA + CO2 + NADH + H+ (R01210, EC 1.2.1.25). Catalysed by 2-oxoisovalerate dehydrogenase E1 component subunit alpha: IAR37_18505; 2-oxoisovalerate dehydrogenase E1 component subunit beta: IAR37_18500; dihydrolipoyl dehydrogenase: IAR37_01510, lpdA; 2-oxoisovalerate dehydrogenase E2 component (dihydrolipoyl transacylase): IAR37_18495.
- 2-Oxobutanoate <=> (S)-2-Aminobutanoate. (S)-2-Aminobutanoate + 2-Oxoglutarate <=> 2-Oxobutanoate + L-Glutamate (R10991, EC 2.6.1.42). Catalysed by branched-chain amino acid aminotransferase: IAR37_11480, IAR37_17445.
- (S)-3-Methyl-2-oxopentanoic acid => (S)-2-Methylbutanoyl-CoA. (S)-3-Methyl-2-oxopentanoic acid + CoA + NAD+ <=> (S)-2-Methylbutanoyl-CoA + CO2 + NADH + H+ (R03171, EC 1.2.1.25). Catalysed by 2-oxoisovalerate dehydrogenase E1 component subunit alpha: IAR37_18505; 2-oxoisovalerate dehydrogenase E1 component subunit beta: IAR37_18500; dihydrolipoyl dehydrogenase: IAR37_01510, lpdA; 2-oxoisovalerate dehydrogenase E2 component (dihydrolipoyl transacylase): IAR37_18495.
- Oxaloacetate <=> L-Aspartate. L-Aspartate + 2-Oxoglutarate <=> Oxaloacetate + L-Glutamate (R00355, EC 2.6.1.1). Catalysed by aspartate aminotransferase: IAR37_11340, IAR37_13935.
- alpha-Isopropylmalate => (2R,3S)-3-Isopropylmalate. (2R,3S)-3-Isopropylmalate <=> alpha-Isopropylmalate (R10170, EC 4.2.1.33). Catalysed by 3-isopropylmalate/(R)-2-methylmalate dehydratase large subunit: leuC; 3-isopropylmalate/(R)-2-methylmalate dehydratase small subunit: leuD.
- (2R,3S)-3-Isopropylmalate => 4-Methyl-2-oxopentanoate. (2R,3S)-3-Isopropylmalate + NAD+ <=> 4-Methyl-2-oxopentanoate + CO2 + NADH + H+ (R10052, EC 1.1.1.85). Catalysed by 3-isopropylmalate dehydrogenase: leuB.
- 4-Methyl-2-oxopentanoate <=> L-Leucine. L-Leucine + 2-Oxoglutarate <=> 4-Methyl-2-oxopentanoate + L-Glutamate (R01090, EC 2.6.1.42). Catalysed by branched-chain amino acid aminotransferase: IAR37_11480, IAR37_17445.
- 4-Methyl-2-oxopentanoate => 3-Methylbutanoyl-CoA. 4-Methyl-2-oxopentanoate + CoA + NAD+ <=> 3-Methylbutanoyl-CoA + CO2 + NADH + H+ (R01651, EC 1.2.1.25). Catalysed by 2-oxoisovalerate dehydrogenase E1 component subunit alpha: IAR37_18505; 2-oxoisovalerate dehydrogenase E1 component subunit beta: IAR37_18500; dihydrolipoyl dehydrogenase: IAR37_01510, lpdA; 2-oxoisovalerate dehydrogenase E2 component (dihydrolipoyl transacylase): IAR37_18495.
- 2-(2'-Methylthio)ethylmalic acid <=> 3-(2'-Methylthio)ethylmalic acid (R08620, EC 4.2.1.170). Catalysed by 3-isopropylmalate/(R)-2-methylmalate dehydratase large subunit: leuC.
- Links 2-Oxo-5-methylthiopentanoic acid and Homomethionine. 2-Oxo-5-methylthiopentanoic acid + L-Amino acid <=> Homomethionine + 2-Oxo acid (R08622, EC 2.6.1.-). Catalysed by branched-chain amino acid aminotransferase: IAR37_11480, IAR37_17445.
- 2-(3'-Methylthio)propylmalic acid <=> 3-(3'-Methylthio)propylmalic acid (R08624, EC 4.2.1.170). Catalysed by 3-isopropylmalate/(R)-2-methylmalate dehydratase large subunit: leuC.
- Links 2-Oxo-6-methylthiohexanoic acid and Dihomomethionine. 2-Oxo-6-methylthiohexanoic acid + L-Amino acid <=> Dihomomethionine + 2-Oxo acid (R08626, EC 2.6.1.-). Catalysed by branched-chain amino acid aminotransferase: IAR37_11480, IAR37_17445.
- 2-(4'-Methylthio)butylmalic acid <=> 3-(4'-Methylthio)butylmalic acid (R08628, EC 4.2.1.170). Catalysed by 3-isopropylmalate/(R)-2-methylmalate dehydratase large subunit: leuC.
- 2-(5'-Methylthio)pentylmalic acid <=> 3-(5'-Methylthio)pentylmalic acid (R08634, EC 4.2.1.170). Catalysed by 3-isopropylmalate/(R)-2-methylmalate dehydratase large subunit: leuC.
- 2-(6'-Methylthio)hexylmalic acid <=> 3-(6'-Methylthio)hexylmalic acid (R08641, EC 4.2.1.170). Catalysed by 3-isopropylmalate/(R)-2-methylmalate dehydratase large subunit: leuC.
- 2-(7'-Methylthio)heptylmalic acid <=> 3-(7'-Methylthio)heptylmalic acid (R08645, EC 4.2.1.170). Catalysed by 3-isopropylmalate/(R)-2-methylmalate dehydratase large subunit: leuC.

## Modules complete in this genome
- Valine/isoleucine biosynthesis, pyruvate => valine / 2-oxobutanoate => isoleucine (M00019)
- Ornithine biosynthesis, glutamate => ornithine (M00028)
- Citrate cycle, first carbon oxidation, oxaloacetate => 2-oxoglutarate (M00010)
- Citrate cycle, second carbon oxidation, 2-oxoglutarate => oxaloacetate (M00011)
- Leucine biosynthesis, 2-oxoisovalerate => 2-oxoisocaproate (M00432)
- Pyruvate oxidation, pyruvate => acetyl-CoA (M00307)
